ML_bin_5_pep (JianfengLiu1/Biohydrogen_GEMs_iMeta): Purine metabolism
Organism: an organism or community that the file does not name
3 reactions and 1 gene.
The model file names no subsystems; reactions are grouped by the subsystem or pathway that their identifiers have in BiGG, VMH, KEGG or MetaCyc, so a group may be only a fragment of its pathway.

reaction | equation | compartment | EC | gene rule | PMID
AGPOP: DGTP:pyruvate 2-O-phosphotransferase, cytosol | DGDP + H+ + Phosphoenolpyruvate => DGTP + Pyruvate | cytosol | 2.7.1.40 | ML_bin_5_GM000676 | -
R1PI | 2-Deoxy-D-ribose 1-phosphate + 2 H+ <=> 2-deoxy-alpha-D-ribose 1-phosphate | cytosol | - | - | -
r0280: DATP:pyruvate O2-phosphotransferase Purine metabolism EC:2.7.1.40 | DADP + H+ + Phosphoenolpyruvate => DATP + Pyruvate | cytosol | 2.7.1.40 | ML_bin_5_GM000676 | -